Cardiolipin Biosynthesis CL(20:5(5Z,8Z,11Z,14Z,17Z)/18:2(9Z,12Z)/14:0/16:1(9Z)) (SMP0243040)

Organism: Homo sapiens
Category: Metabolite Pathway / Metabolic

Summary
Cardiolipin (CL) is an important component of the inner mitochondrial membrane where it constitutes about 20% of the total lipid composition. It is essential for the optimal function of numerous enzymes that are involved in mitochondrial energy metabolism (Wikipedia). Cardiolipin biosynthesis occurs mainly in the mitochondria, but there also exists an alternative synthesis route for CDP-diacylglycerol that takes place in the endoplasmic reticulum. This second route may supplement this pathway. All membrane-localized enzymes are coloured dark green in the image. First, dihydroxyacetone phosphate (or glycerone phosphate) from glycolysis is used by the cytosolic enzyme glycerol-3-phosphate dehydrogenase [NAD(+)] to synthesize sn-glycerol 3-phosphate. Second, the mitochondrial outer membrane enzyme glycerol-3-phosphate acyltransferase esterifies an acyl-group to the sn-1 position of sn-glycerol 3-phosphate to form 1-acyl-sn-glycerol 3-phosphate (lysophosphatidic acid or LPA). Third, the enzyme 1-acyl-sn-glycerol-3-phosphate acyltransferase converts LPA into phosphatidic acid (PA or 1,2-diacyl-sn-glycerol 3-phosphate) by esterifying an acyl-group to the sn-2 position of the glycerol backbone. PA is then transferred to the inner mitochondrial membrane to continue cardiolipin synthesis. Fourth, magnesium-dependent phosphatidate cytidylyltransferase catalyzes the conversion of PA into CDP-diacylglycerol. Fifth, CDP-diacylglycerol--glycerol-3-phosphate 3-phosphatidyltransferase synthesizes phosphatidylglycerophosphate (PGP). Sixth, phosphatidylglycerophosphatase and protein-tyrosine phosphatase dephosphorylates PGP to form phosphatidylglycerol (PG). Last, cardiolipin synthase catalyzes the synthesis of cardiolipin by transferring a phosphatidyl group from a second CDP-diacylglycerol to PG. It requires a divalent metal cation cofactor.

Proteins
Glycerol-3-phosphate dehydrogenase [NAD(+)], cytoplasmic (GPD1, P21695); 1-Acyl-sn-glycerol-3-phosphate acyltransferase epsilon (AGPAT5, Q9NUQ2); Phosphatidate cytidylyltransferase 2 (CDS2, O95674); CDP-diacylglycerol--glycerol-3-phosphate 3-phosphatidyltransferase, mitochondrial (PGS1, Q32NB8); Phosphatidylglycerophosphatase and protein-tyrosine phosphatase 1 (PTPMT1, Q8WUK0); Cardiolipin synthase (CRLS1, Q9UJA2); Glycerol-3-phosphate acyltransferase

Genes in the diagram
GPAM

Metabolites
CDP-DG(14:0/16:1(9Z)); Coenzyme A; Cytidine monophosphate; Cytidine triphosphate; Dihydroxyacetone phosphate; Eicosapentaenoyl-CoA; Glycerol 3-phosphate; Hydrogen Ion; Linoleoyl-CoA; LysoPA(20:5(5Z,8Z,11Z,14Z,17Z)/0:0); NAD; NADH; PA(20:5(5Z,8Z,11Z,14Z,17Z)/18:2(9Z,12Z)); PG(16:0/16:0); Phosphate; Pyrophosphate; Water

Reactions among these elements
1. Dihydroxyacetone phosphate + NADH => Glycerol 3-phosphate + NAD; catalysed by Glycerol-3-phosphate dehydrogenase [NAD(+)], cytoplasmic (GPD1)
2. Eicosapentaenoyl-CoA + Glycerol 3-phosphate => Coenzyme A + LysoPA(20:5(5Z,8Z,11Z,14Z,17Z)/0:0); catalysed by Glycerol-3-phosphate acyltransferase (GPAM)

References
PMID 16678169, PMID 21173190, PMID 22409430, PMID 16460752, PMID 24549054, PMID 7772607, PMID 14702039, PMID 17974005